One subsystem of Path2Models BMID000000140559, a genome-scale metabolic model of Gordonia bronchialis (strain ATCC 25592 / DSM 43247 / JCM 3198 / NCTC 10667): 4 reactions and 8 genes.
The model assigns no subsystems; reactions are grouped by the KEGG pathway of their KEGG reaction, so a group may be only a fragment of its pathway. Arrows are two-way because the pipeline did not curate directions.

1. D-Ribulose-5-phosphate 3-epimerase, EC 5.1.3.1
   D-xylulose 5-phosphate(2-) <-> D-ribulose 5-phosphate(2-)  (intracellular)
   Genes: Gbro_2352 or MetaCyc_GHJF_2384_MONOMER

2. UTP:alpha-D-glucose-1-phosphate uridylyltransferase, EC 2.7.7.9
   H(+) + diphosphate(3-) + UDP-D-glucose(2-) <-> H(+) + UTP (3-) + alpha-D-glucose 1-phosphate(2-)  (intracellular)
   Genes: Gbro_1413

3. UDP-glucose:NAD+ 6-oxidoreductase, EC 1.1.1.22
   H2O + UDP-D-glucose(2-) + 2 NAD(+) <-> 3 H(+) + 2 NADH(2-) + UDP-alpha-D-glucuronate(3-)  (intracellular)
   Genes: Gbro_4346 or MetaCyc_GHJF_4387_MONOMER

4. 2,5-dioxopentanoate:NADP+ 5-oxidoreductase, EC 1.2.1.-, 1.2.1.26, 1.2.1.3
   H2O + NADP(+) + 2,5-dioxopentanoate <-> 2 H(+) + 2-oxoglutarate + NADPH  (intracellular)
   Genes: Gbro_0109 or Gbro_1599 or Gbro_3847

Subsystem: Pentose and glucuronate interconversions